Cysteine and methionine metabolism in Lactobacillus acetotolerans
Subsystem of Lactobacillus acetotolerans strain UBA5490 (Tjmoutinho/Lactobacillus), a genome-scale metabolic model of Lactobacillus acetotolerans. It holds 6 reactions and 5 genes.
The model file names no subsystems; reactions are grouped by the subsystem or pathway that their identifiers have in BiGG, VMH, KEGG or MetaCyc, so a group may be only a fragment of its pathway.

1. Methylthioadenosine methylthioribohydrolase, EC 3.2.2.16, 3.2.2.9
   H2O + 5-Methylthioadenosine ⇌ Adenine + 5-Methylthio-D-ribose  (cytosol)
   Genes: 1600_._24_._peg_._813 and 1600_._24_._peg_._813

2. S-Adenosyl-L-homocysteine homocysteinylribohydrolase, EC 3.2.2.9
   H2O + S-Adenosyl-homocysteine ⇌ Adenine + S-Ribosylhomocysteine  (cytosol)
   Genes: 1600_._24_._peg_._813 and 1600_._24_._peg_._813

3. ATP:S5-methyl-5-thio-D-ribose 1-phosphotransferase, EC 2.7.1.100
   ATP + 5-Methylthio-D-ribose ⇌ ADP + H+ + methylthioribose-1-phosphate  (cytosol)
   Genes: 1600_._24_._peg_._60

4. ATP:L-methionine S-adenosyltransferase, EC 2.5.1.6
   H2O + ATP + L-Methionine → Phosphate + PPi + S-Adenosyl-L-methionine + H+  (cytosol)
   Genes: 1600_._24_._peg_._1319

5. 3-Mercaptolactate:NAD+ oxidoreductase, EC 1.1.1.27
   NAD + 3-Mercaptolactate ⇌ NADH + H+ + Mercaptopyruvate  (cytosol)
   Genes: 1600_._24_._peg_._1193 or 1600_._24_._peg_._471

6. 5-Methyltetrahydrofolate:L-homocysteine S-methyltransferase, EC 2.1.1.13
   L-Methionine + Tetrahydrofolate → Homocysteine + 5-Methyltetrahydrofolate  (cytosol)